Fatty acid oxidation in Escherichia coli EC1869
Subsystem of AGORA2 Escherichia coli EC1869, a genome-scale metabolic model of Escherichia coli EC1869, version 2.01. It holds 21 reactions and 22 genes.

1. acetyl-CoA C-acyltransferase (butanoyl-CoA) (r) (ACACT2r), EC 2.3.1.16
   Acetyl-CoA + Butanoyl-CoA <=> 3-Oxohexanoyl-CoA + CoA  (cytosol)
   Genes: (ECEC1869_RS02580 or ECEC1869_RS10385) or (ECEC1869_RS07820 or ECEC1869_RS10385 or WP_000656027.1 or ECEC1869_RS02580)
   MetaNetX MNXR343

2. acetyl-CoA C-acyltransferase (hexanoyl-CoA) (r) (ACACT3r), EC 2.3.1.16
   Acetyl-CoA + Hexanoyl-CoA (n-C6:0CoA) <=> 3-Oxooctanoyl-CoA + CoA  (cytosol)
   Genes: ECEC1869_RS10385 or ECEC1869_RS02580
   MetaNetX MNXR344

3. acetyl-CoA C-acyltransferase (octanoyl-CoA) (r) (ACACT4r), EC 2.3.1.16
   Acetyl-CoA + Octanoyl-CoA (n-C8:0CoA) <=> 3-Oxodecanoyl-CoA + CoA  (cytosol)
   Genes: ECEC1869_RS10385 or ECEC1869_RS02580
   MetaNetX MNXR345

4. acetyl-CoA C-acyltransferase (decanoyl-CoA) (r) (ACACT5r), EC 2.3.1.16
   Acetyl-CoA + Decanoyl-CoA (n-C10:0CoA) <=> 3-Oxododecanoyl-CoA + CoA  (cytosol)
   Genes: ECEC1869_RS02580 or ECEC1869_RS10385
   MetaNetX MNXR346

5. acetyl-CoA C-acyltransferase (dodecanoyl-CoA) (r) (ACACT6r), EC 2.3.1.16
   Acetyl-CoA + Dodecanoyl-CoA (n-C12:0CoA) <=> 3-Oxotetradecanoyl-CoA + CoA  (cytosol)
   Genes: ECEC1869_RS02580 or ECEC1869_RS10385
   MetaNetX MNXR347

6. acetyl-CoA C-acyltransferase (tetradecanoyl-CoA) (r) (ACACT7r), EC 2.3.1.16
   Acetyl-CoA + Tetradecanoyl-CoA (n-C14:0CoA) <=> 3-oxopalmitoyl-CoA(4-) + CoA  (cytosol)
   Genes: ECEC1869_RS10385 or ECEC1869_RS02580
   MetaNetX MNXR348

7. O-Acylcarnitine acylhydrolase (ACAH)
   H2O + O-Acylcarnitine <=> R total + L-Carnitine + H+  (cytosol)
   Genes: ECEC1869_RS20905 or WP_000815433.1

8. crotonobetainyl-CoA: carnitine CoA transferase (CRNCBCT), EC 2.8.3.21
   L-Carnitine + crotonobetainyl-CoA <=> L-Carnitinyl-CoA + crotonobetaine  (cytosol)
   Genes: ECEC1869_RS24580
   MetaNetX MNXR94174

9. Butyrobetainyl-CoA conversion to crotonobetainyl-CoA (BBTCOAOX)
   gamma-butyrobetainyl-CoA + NAD+ <=> crotonobetainyl-CoA + H+ + NADH  (cytosol)

10. Acylcoa Hydrolase, Cis, Cis-11, 14-Eicosadienoyl Coenzyme A (CE4843HYDc)
   cis,cis-11,14-eicosadienoyl-CoA + H2O => CoA + Cis,Cis-11,14-Eicosadienoic Acid + H+  (cytosol)
   Genes: ECEC1869_RS22850 or ECEC1869_RS11260

11. (13Z,16Z)-Docosadi-13,16-enoyl-CoA hydrolase (DCOAH)
   (13Z,16Z)-Docosadi-13,16-enoyl-CoA + H2O <=> CoA + 13,16-Docosadienoic acid + 2 H+  (cytosol)
   Genes: ECEC1869_RS11260 or ECEC1869_RS22850

12. fatty-acyl-ACP hydrolase (FA80ACPHi), EC 3.1.2.21
   H2O + Octanoyl-ACP (n-C8:0ACP) => acyl carrier protein + H+ + octanoate (n-C8:0)  (cytosol)
   Genes: ECEC1869_RS11260 or ECEC1869_RS22850
   MetaNetX MNXR82687

13. Acetyl Coenzyme A Acp Transacylase (ACOATA), EC 2.3.1.38
   acyl carrier protein + Acetyl-CoA <=> Acetyl-ACP + CoA  (cytosol)
   Genes: ECEC1869_RS18190 and (ECEC1869_RS18170 or ECEC1869_RS18915)
   MetaNetX MNXR35617

14. fatty-acyl-ACP hydrolase (FAACPH)
   Decanoyl-ACP (n-C10:0ACP) + H2O <=> acyl carrier protein + caprate + H+  (cytosol)
   Genes: ECEC1869_RS22850 or ECEC1869_RS11260

15. Malonyl Coenzyme A-Acp Transacylase (MCOATA), EC 2.3.1.85
   acyl carrier protein + Malonyl-CoA <=> CoA + Malonyl-[acyl-carrier protein]  (cytosol)
   Genes: WP_000191361.1 or ECEC1869_RS18185 or ECEC1869_RS18910 or ECEC1869_RS29905
   MetaNetX MNXR35619

16. (3S)-3-Hydroxyacyl-CoA:NAD+ oxidoreductase (HACLCOAOR)
   (S)-3-Hydroxyacyl-CoA + NAD+ <=> 3-Oxoacyl-CoA + H+ + NADH  (cytosol)
   Genes: ECEC1869_RS02575 or ECEC1869_RS10390

17. Palmitoyl Coenzyme A Hydrolase (HMR_0366), EC 3.1.2.2
   clupanodonyl CoA + H2O => clupanodonic acid + CoA + H+  (cytosol)
   Genes: ECEC1869_RS22850 or ECEC1869_RS11260

18. Palmitoyl Coenzyme A Hydrolase (HMR_0382), EC 3.1.2.2
   11Z,14Z,17Z-Eicosatrienoyl Coenzyme A + H2O => 11,14,17-Eicosatrienoic acid + CoA + H+  (cytosol)
   Genes: ECEC1869_RS11260 or ECEC1869_RS22850

19. Palmitoyl Coenzyme A Hydrolase (HMR_0414), EC 3.1.2.2
   adrenyl coenzyme A + H2O => adrenic acid + CoA + H+  (cytosol)
   Genes: ECEC1869_RS22850 or ECEC1869_RS11260

20. Palmitoyl-CoA:retinol O-acyltransferase (PCOAAT)
   O2 + Palmitoyl-CoA (n-C16:0CoA) + All-trans-Retinol => Retinyl Palmitate + CoA + H2O  (cytosol)
   Genes: WP_000582946.1 or WP_000086716.1 or ECEC1869_RS10605

21. (5-Glutamyl)-Peptide:Amino-Acid 5-Glutamyltransferase Arachidonic Acid Metabolism (r0641), EC 3.4.19.14
   H2O + leukotriene C4(2-) <=> L-glutamate + Leukotriene D4  (cytosol)
   Genes: WP_000568414.1
   MetaNetX MNXR100134

Genes: ECEC1869_RS02580, ECEC1869_RS10385, ECEC1869_RS07820, WP_000656027.1, ECEC1869_RS20905, WP_000815433.1, ECEC1869_RS18190, ECEC1869_RS18170, ECEC1869_RS18915, ECEC1869_RS22850, ECEC1869_RS11260, ECEC1869_RS24580, ECEC1869_RS02575, ECEC1869_RS10390, WP_000191361.1, ECEC1869_RS18185, ECEC1869_RS18910, ECEC1869_RS29905, WP_000582946.1, WP_000086716.1, ECEC1869_RS10605, WP_000568414.1